Pathway: Base excision repair - Mycobacterium tuberculosis RGTB327
KEGG pathway mtg03410
Organism: Mycobacterium tuberculosis RGTB327 (Prokaryotes > Bacteria > Actinomycetota > Mycobacterium)
Genes are placed on KEGG's reference pathway by orthology. The organism may not use every step.
Class: Genetic Information Processing > Replication and repair

Genes:
MRGA327_22625: ultraviolet N-glycosylase/AP lyase [K10773; EC 3.2.2.-, 4.2.99.18]
MRGA327_22145: adenine glycosylase MutY [K03575; EC 3.2.2.31]
MRGA327_10490: 3-methyladenine DNA glycosylase [K03652; EC 3.2.2.21]
MRGA327_05925: formamidopyrimidine-DNA glycosylase [K10563; EC 3.2.2.23, 4.2.99.18]
MRGA327_17960: formamidopyrimidine/5-formyluracil/5-hydroxymethyluracil DNA glycosylase [K10563; EC 3.2.2.23, 4.2.99.18]
MRGA327_15195: DNA glycosylase [K05522; EC 3.2.2.-, 4.2.99.18]
MRGA327_20300: endonuclease VIII NEI [K05522; EC 3.2.2.-, 4.2.99.18]
MRGA327_08250: ada regulatory protein alkA [K13529; EC 3.2.2.21]
MRGA327_07610: putative DNA-3-methyladenine glycosylase I TAGA [K01246; EC 3.2.2.20]
MRGA327_07895: hypothetical protein [K21929; EC 3.2.2.27]
MRGA327_02705: exodeoxyribonuclease III [K01142; EC 3.1.11.2]
MRGA327_10100: DNA polymerase I [K02335; EC 2.7.7.7]
ligA (MRGA327_18530): NAD-dependent DNA ligase LigA [K01972; EC 6.5.1.2]
